AGORA2 Bacillus cereus BAG6O 1: Nitrogen metabolism
Organism: Bacillus cereus BAG6O 1
6 reactions and 5 genes.

1. carbamate hydro-lyase (CBMTHL), EC 4.2.1.104
   Cyanate + H2O -> Carbamate  (cytosol)
   Genes: WP_001081568.1 or IEK_RS02290

2. carbamate hydro-lyase (CBMTHL2), EC 4.2.1.104
   Carbamate + 2 H+ <-> CO2 + Ammonium  (cytosol)
   Genes: IEK_RS02290 or WP_001081568.1

3. Cyanate C-N-lyase (CYNTCNL)
   Cyanate + H+ + Bicarbonate <-> Carbamate + CO2  (cytosol)
   Genes: WP_001081568.1 or IEK_RS02290

4. NADH:hydroxylamine oxidoreductase (HAMNOR)
   H2O + NAD+ + Ammonium <-> 2 H+ + Hydroxylamine + NADH  (cytosol)
   Genes: WP_002093521.1 or IEK_RS10645

5. nitric oxide dioxygenase (NODOx), EC 1.14.12.17
   NADH + 2 Nitric oxide + 2 O2 -> H+ + NAD+ + 2 Nitrate  (cytosol)
   Genes: 1053192.3.4033_87.peg

6. nitric oxide dioxygenase (NODOy), EC 1.14.12.17
   NADPH + 2 Nitric oxide + 2 O2 -> H+ + NADP+ + 2 Nitrate  (cytosol)
   Genes: 1053192.3.4033_87.peg